One subsystem of SRR22360830_bin.16 (ParkinsonLab/Chicken_microbiome), a genome-scale metabolic model of an organism or community that the file does not name: 4 reactions and 3 genes.

- Maltose + Amylotriose <=> D-Glucose + Maltotetraose in the cytosol. Amylomaltase (maltotriose) (EC 2.4.1.25, 2.4.1.3), encoded by k141_100518_3297_1858 or k141_25139_744_2699 or k141_79054_1568_84.
- Maltose + Maltotetraose <=> D-Glucose + Maltopentaose in the cytosol. Amylomaltase (maltotetraose) (EC 2.4.1.25, 2.4.1.3), encoded by k141_100518_3297_1858 or k141_25139_744_2699 or k141_79054_1568_84.
- Maltose + Maltopentaose <=> D-Glucose + Maltohexaose in the cytosol. Amylomaltase (maltopentaose) (EC 2.4.1.25, 2.4.1.3), encoded by k141_100518_3297_1858 or k141_25139_744_2699 or k141_79054_1568_84.
- Maltose + Maltohexaose <=> D-Glucose + Maltoheptaose in the cytosol. Amylomaltase (maltohexaose) (EC 2.4.1.25, 2.4.1.3), encoded by k141_100518_3297_1858 or k141_25139_744_2699 or k141_79054_1568_84.

Subsystem: glycogen degradation II